One subsystem of Mergem of draft translated to metanetx (mergem v1.1.0) (natJimenez/eukaryo_methods), a genome-scale metabolic model of an organism or community that the file does not name: 4 reactions and 5 genes.
The model file names no subsystems; reactions are grouped by the subsystem or pathway that their identifiers have in BiGG, VMH, KEGG or MetaCyc, so a group may be only a fragment of its pathway.

reaction | equation | compartment | EC | gene rule | PMID
cystathionine β-lyase | L-cystathionine + H2O → L-homocysteine + pyruvate + ammonium | cytosol | - | gp_EGW__ZERO____FIVE____THREE____ZERO____FOUR______FOUR____SIX______ONE__ or gp_EGW__ONE____FOUR____ONE____SIX____FIVE______FOUR____SIX______ONE__ or gp_EGW__ZERO____EIGHT____SEVEN____FIVE____ZERO______FOUR____SIX______ONE__ or gp_EGW__ZERO____SIX____FIVE____EIGHT____FOUR______FOUR____SIX______ONE__ | -
cystathionine β-synthase | L-serine + L-homocysteine ⇌ L-cystathionine + H2O | cytosol | - | gp_EGW__ZERO____TWO____NINE____TWO____ZERO______FOUR____SIX______ONE__ | -
cystathionine gamma-synthase | O-succinyl-L-homoserine + L-cysteine ⇌ L-cystathionine + succinate + H+ | cytosol | - | gp_EGW__ZERO____SIX____FIVE____EIGHT____FOUR______FOUR____SIX______ONE__ | -
cystathionine gamma-lyase | L-cystathionine + H2O → L-cysteine + 2-oxobutanoate + ammonium | cytosol | - | gp_EGW__ZERO____SIX____FIVE____EIGHT____FOUR______FOUR____SIX______ONE__ | -

Subsystem: homocysteine and cysteine interconversion